Pentose phosphate pathway in an organism or community that the file does not name
Subsystem of M_xanthus_model_V5_4 (BondonMickael/M_xanthus-E_coli-Predation), a genome-scale metabolic model of an organism or community that the file does not name. It holds 15 reactions and 15 genes.
The model file names no subsystems; reactions are grouped by the subsystem or pathway that their identifiers have in BiGG, VMH, KEGG or MetaCyc, so a group may be only a fragment of its pathway.

1. beta-D-Glucose:NAD+ 1-oxoreductase (rxn01108_c), EC 1.1.1.47, 1.1.1.118
   beta-D-Glucose + NAD ⇌ Gluconolactone + H+ + NADH  (cytosol)
   Genes: MXAN_0040 and MXAN_6169

2. beta-D-Glucose:NADP+ 1-oxoreductase (rxn01109_c), EC 1.1.1.47, 1.1.1.119
   beta-D-Glucose + NADP ⇌ Gluconolactone + H+ + NADPH  (cytosol)
   Genes: MXAN_0040 and MXAN_6169

3. D-glucose:NADP+ 1-oxidoreductase (rxn04945_c), EC 1.1.1.119, 1.1.1.360
   D-Glucose + NADP ⇌ Gluconolactone + H+ + NADPH  (cytosol)
   Genes: MXAN_0040 and MXAN_6169

4. ATP:D-ribose 5-phosphotransferase (rxn00772_c), EC 2.7.1.15
   ATP + D-Ribose → ADP + H+ + ribose-5-phosphate  (cytosol)
   Genes: MXAN_3720

5. D-ribose-5-phosphate aldose-ketose-isomerase [c] (rxn00777_c), EC 5.3.1.6
   ribose-5-phosphate ⇌ D-Ribulose5-phosphate  (cytosol)
   Genes: MXAN_5489 or MXAN_4767 or MXAN_5489

6. D-Ribulose-5-phosphate 3-epimerase (rxn01116_c), EC 5.1.3.1
   D-Ribulose5-phosphate ⇌ D-Xylulose5-phosphate  (cytosol)
   Genes: MXAN_6297

7. Sedoheptulose-7-phosphate:D-glyceraldehyde-3-phosphate glycolaldehyde transferase [c] (rxn01200_c), EC 2.2.1.1
   Glyceraldehyde3-phosphate + Sedoheptulose7-phosphate ⇌ ribose-5-phosphate + D-Xylulose5-phosphate  (cytosol)
   Genes: MXAN_7358

8. ATP:D-ribose-5-phosphate diphosphotransferase [c] (rxn00770_c), EC 2.7.6.1
   ATP + ribose-5-phosphate ⇌ AMP + PRPP  (cytosol)
   Genes: MXAN_5075 and MXAN_7156

9. 6-Phospho-D-glucono-1,5-lactone lactonohydrolase (rxn01476_c), EC 3.1.1.31
   6-phospho-D-glucono-1-5-lactone + H2O → 6-Phospho-D-gluconate + H+  (cytosol)
   Genes: MXAN_0952 or MXAN_0952

10. 6-Phospho-D-gluconate:NADP+ 2-oxidoreductase (decarboxylating) (rxn01115_c), EC 1.1.1.351, 1.1.1.44
   6-Phospho-D-gluconate + NADP → CO2 + NADPH + D-Ribulose5-phosphate  (cytosol)
   Genes: MXAN_0951

11. 2-deoxy-D-ribose-5-phosphate acetaldehyde-lyase (D-glyceraldehyde-3-phosphate-forming) [c] (rxn00784_c), EC 4.1.2.4
   deoxyribose-5-phosphate ⇌ Acetaldehyde + Glyceraldehyde3-phosphate  (cytosol)
   Genes: MXAN_5719

12. sedoheptulose-7-phosphate:D-glyceraldehyde-3-phosphate glyceronetransferase [c] (rxn01333_c), EC 2.2.1.2
   Glyceraldehyde3-phosphate + Sedoheptulose7-phosphate ⇌ D-Erythrose4-phosphate + D-fructose-6-phosphate  (cytosol)
   Genes: MXAN_5922

13. Deoxyribokinase (rxn01987_c), EC 2.7.1.15
   deoxyribose-5-phosphate + ADP + H+ ⇌ ATP + Thyminose  (cytosol)
   Genes: MXAN_3720

14. D-Gluconate:(acceptor) 2-oxidoreductase (rxn01279_c), EC 1.1.99.3
   FAD + GLCN + H+ ⇌ 2-Dehydro-D-gluconate + FADH2  (cytosol)
   Genes: MXAN_1341

15. ATP:D-Gluconate 6-phosphotransferase (rxn01275_c), EC 2.7.1.12
   ATP + GLCN → 6-Phospho-D-gluconate + ADP + H+  (cytosol)
   Genes: MXAN_0616